One subsystem of AGORA2 Yersinia enterocolitica IP 10393, a genome-scale metabolic model of Yersinia enterocolitica IP 10393, version 2.01: 22 reactions and 42 genes.

1. aconitase (half-reaction A, Citrate hydro-lyase), EC 4.2.1.3
   Citrate <=> cis-Aconitate + H2O  (cytosol)
   Genes: D322_RS02370 or (D322_RS11160 and unknown gene)

2. aconitase (half-reaction B, Isocitrate hydro-lyase), EC 4.2.1.3
   cis-Aconitate + H2O <=> Isocitrate  (cytosol)
   Genes: D322_RS02370 or (unknown gene and D322_RS11160)

3. Isocitrate Dehydrogenase (NADP), EC 1.1.1.42
   Isocitrate + NADP+ => 2-Oxoglutarate + CO2 + NADPH  (cytosol)
   Genes: 1243181.3.2177_7.peg or 1243181.3.2185_7.peg

4. 2-oxoglutarate dehydrogenase, EC 1.2.4.2
   2-Oxoglutarate + H+ + Thiamine diphosphate => 3-Carboxy-1-hydroxypropyl-ThPP + CO2  (cytosol)
   Genes: 1243181.3.2621_12.peg or 1243181.3.2622_11.peg

5. 3-Carboxy-1-hydroxypropyl-ThPP:lipoamide, EC 1.2.4.2
   3-Carboxy-1-hydroxypropyl-ThPP + lipoamide <=> S-Succinyldihydrolipoamide + Thiamine diphosphate  (cytosol)
   Genes: 1243181.3.2621_12.peg or 1243181.3.2622_11.peg

6. Isocitrate lyase, EC 4.1.3.1
   Isocitrate => glyoxylate + Succinate  (cytosol)
   Genes: 1243181.3.1025_41.peg

7. succinate dehydrogenase
   FAD + Succinate => FADH2 + Fumarate  (cytosol)
   Genes: D322_RS19575 or D322_RS07185 or (unknown gene and (D322_RS07195 or D322_RS00585) and (D322_RS07190 or WP_005165478.1 or D322_RS00580)) or (WP_005156467.1 or D322_RS00595) or WP_005156460.1 or (D322_RS00590 or WP_005156465.1)

8. fumarate reductase, EC 1.3.99.1
   Fumarate + Menaquinol 8 => Menaquinone 8 + Succinate  (cytosol)
   Genes: 1243181.3.2624_22.peg or 1243181.3.4136_26.peg or 1243181.3.4137_24.peg or 1243181.3.4138_23.peg or 1243181.3.4139_22.peg

9. succinate dehydrogenase (irreversible) (menaquinone8)
   Menaquinone 8 + Succinate => Fumarate + Menaquinol 8  (cytosol)
   Genes: 1243181.3.2625_33.peg or 1243181.3.2626_29.peg

10. fumarate reductase, EC 1.3.99.1
   2-Demethylmenaquinol 8 + Fumarate => 2-Demethylmenaquinone 8 + Succinate  (cytosol)
   Genes: 1243181.3.2624_22.peg or 1243181.3.4136_26.peg or 1243181.3.4137_24.peg or 1243181.3.4138_23.peg or 1243181.3.4139_22.peg

11. succinate dehydrogenase (irreversible), EC 1.3.5.2
   Ubiquinone-8 + Succinate => Fumarate + Ubiquinol-8  (cytosol)
   Genes: 1243181.3.2625_33.peg or 1243181.3.2626_29.peg

12. fumarate reductase, EC 1.3.99.1
   Fumarate + Ubiquinol-8 => Ubiquinone-8 + Succinate  (cytosol)

13. succinyl-CoA synthetase (ADP-forming), EC 6.2.1.5
   ATP + CoA + Succinate <=> ADP + phosphate + Succinyl-CoA  (cytosol)
   Genes: 1243181.3.2619_20.peg or 1243181.3.2620_21.peg

14. succinyl-CoA:enzyme N6-(dihydrolipoyl)lysine S-succinyltransferase, irreversible
   dihydrolipoamide + Succinyl-CoA => S-Succinyldihydrolipoamide + CoA  (cytosol)
   Genes: 1243181.3.2621_12.peg or 1243181.3.2622_11.peg

15. Fumarase, EC 4.2.1.2
   Fumarate + H2O <=> L-malate  (cytosol)
   Genes: 1243181.3.1263_34.peg or 1243181.3.1829_36.peg or 1243181.3.3494_37.peg or 1243181.3.4126_36.peg

16. Malate Dehydrogenase, EC 1.1.1.299, 1.1.1.37
   L-malate + NAD+ <=> H+ + NADH + Oxaloacetate  (cytosol)
   Genes: 1243181.3.4191_38.peg

17. ITP oxaloacetate carboxy lyase adding ITP phosphoenolpyruvate forming, irreversible
   ITP(3-) + Oxaloacetate => CO2 + IDP(3-) + Phosphoenolpyruvate  (cytosol)
   Genes: D322_RS01730 or WP_005180967.1

18. Oxaloacetate synthase, reversible, EC 2.3.3.1, 2.3.3.3, 4.1.3.7
   Citrate + CoA + H+ <=> Acetyl-CoA + H2O + Oxaloacetate  (cytosol)
   Genes: 1243181.3.2627.peg

19. phosphoenolpyruvate carboxykinase, EC 4.1.1.49
   ATP + Oxaloacetate => ADP + CO2 + Phosphoenolpyruvate  (cytosol)
   Genes: D322_RS12845

20. malic enzyme (NAD), EC 1.1.1.38
   L-malate + NAD+ => CO2 + NADH + Pyruvate  (cytosol)
   Genes: D322_RS07925 or WP_005162329.1

21. Citrate Lyase, EC 4.1.3.6
   Citrate => Acetate + Oxaloacetate  (cytosol)
   Genes: D322_RS08655 or D322_RS08660 or D322_RS08650

22. succinate dehyrdogenase, EC 1.3.99.1
   FADH2 + Ubiquinone-8 <=> FAD + Ubiquinol-8  (cytosol)
   Genes: ((D322_RS07195 or D322_RS00585) and (D322_RS07190 or WP_005165478.1 or D322_RS00580)) or D322_RS19575 or D322_RS07185

Genes: 1243181.3.2621_12.peg, 1243181.3.2622_11.peg, D322_RS02370, D322_RS11160, D322_RS08655, D322_RS08660, D322_RS08650, 1243181.3.2624_22.peg, 1243181.3.4136_26.peg, 1243181.3.4137_24.peg, 1243181.3.4138_23.peg, 1243181.3.4139_22.peg, 1243181.3.1263_34.peg, 1243181.3.1829_36.peg, 1243181.3.3494_37.peg, 1243181.3.4126_36.peg, 1243181.3.2177_7.peg, 1243181.3.2185_7.peg, 1243181.3.1025_41.peg, 1243181.3.4191_38.peg, D322_RS07925, WP_005162329.1, D322_RS01730, WP_005180967.1, 1243181.3.2627.peg, D322_RS12845, D322_RS19575, D322_RS07185, D322_RS07195, D322_RS00585, D322_RS07190, WP_005165478.1, D322_RS00580, WP_005156467.1, D322_RS00595, WP_005156460.1, D322_RS00590, WP_005156465.1, 1243181.3.2625_33.peg, 1243181.3.2626_29.peg, 1243181.3.2619_20.peg, 1243181.3.2620_21.peg

Subsystem: Citric acid cycle